AGORA2 Enterococcus faecalis 7330259 5: Squalene and cholesterol synthesis
Organism: Enterococcus faecalis 7330259 5
5 reactions and 5 genes.

1. Hydroxymethylglutaryl CoA synthase, EC 2.3.3.10
   Coenzyme A + proton + Hydroxymethylglutaryl-CoA <=> Acetoacetyl-CoA + Acetyl-CoA + Water  (cytosol)
   Genes: Q9Y_RS05080

2. Mevalonate Kinase (ATP) Cytosol
   ATP + (R)-mevalonate => (R)-5-phosphonatomevalonate(3-) + ADP + proton  (cytosol)
   Genes: Q9Y_RS14745

3. Phosphomevalonate Kinase, Cytosol
   (R)-5-phosphonatomevalonate(3-) + ATP => (R)-5-Diphosphomevalonate + ADP  (cytosol)
   Genes: Q9Y_RS14735

4. Diphosphomevalonate Decarboxylase, Cytosol
   (R)-5-Diphosphomevalonate + ATP => ADP + Carbon dioxide + Isopentenyl diphosphate + hydrogenphosphate  (cytosol)
   Genes: Q9Y_RS14740

5. Isopentenyl-Diphosphate D-Isomerase, EC 5.3.3.2
   Isopentenyl diphosphate <=> Dimethylallyl diphosphate  (cytosol)
   Genes: Q9Y_RS14730